Lipopolysaccharide Biosynthesis / Recycling in Barnesiella viscericola DSM 18177
Subsystem of KBase model GCF_000512915.1, a genome-scale metabolic model of Barnesiella viscericola DSM 18177. It holds 10 reactions.
The model file names no subsystems; reactions are grouped by the subsystem or pathway that their identifiers have in BiGG, VMH, KEGG or MetaCyc, so a group may be only a fragment of its pathway.

1. LPS heptose kinase I (LPS core synthesis) (rxn08708_c0)
   ATP + heptosyl-heptosyl-kdo2-lipidA → ADP + 4 H+ + phospho-heptosyl-heptosyl-kdo2-lipidA  (cytosol)

2. heptosyltransferase III (LPS core synthesis) (rxn08712_c0)
   ADP-L-glycero-D-manno-heptose + phospho-heptosyl-heptosyl-kdo2-lipidA → ADP + heptosyl-phospho-heptosyl-heptosyl-kdo2-lipidA  (cytosol)

3. LPS heptose kinase II (LPS core synthesis) (rxn08709_c0)
   ATP + heptosyl-phospho-heptosyl-heptosyl-kdo2-lipidA → ADP + H+ + phospho-heptosyl-phospho-heptosyl-heptosyl-kdo2-lipidA  (cytosol)

4. 3-deoxy-D-manno-octulosonic acid transferase III (LPS core biosynthesis) (rxn08954_c0)
   CMP-KDO + phospho-heptosyl-phospho-heptosyl-heptosyl-kdo2-lipidA → CMP + H+ + kdo-phospho-heptosyl-phospho-heptosyl-heptosyl-kdo2-lipidA  (cytosol)

5. rhamnosyltransferase I (LPS core biosynthesis) (rxn09225_c0)
   4 H+ + dTDP-rhamnose + kdo-phospho-heptosyl-phospho-heptosyl-heptosyl-kdo2-lipidA → dTDP + inner core oligosaccharide lipid A  (cytosol)

6. glucosyltransferase I (LPS core synthesis) (rxn08618_c0)
   UDP-glucose + inner core oligosaccharide lipid A → UDP + 4 H+ + glucosyl-inner core oligosaccharide lipid A  (cytosol)

7. galactosyltransferase I (LPS core synthesis) (rxn08583_c0)
   UDP-glucose + glucosyl-inner core oligosaccharide lipid A → UDP + galactosyl-glucosyl-inner core oligosaccharide lipid A  (cytosol)

8. glucosyltransferase II (LPS core synthesis) (rxn08619_c0)
   UDP-glucose + galactosyl-glucosyl-inner core oligosaccharide lipid A → UDP + glucosyl-galactosyl-glucosyl-inner core oligosaccharide lipid A  (cytosol)

9. glucosyltransferase III (LPS core synthesis) (rxn08620_c0)
   UDP-glucose + glucosyl-galactosyl-glucosyl-inner core oligosaccharide lipid A → UDP + glucosyl-glucosyl-galactosyl-glucosyl-inner core oligosaccharide lipid A  (cytosol)

10. heptosyltransferase IV (LPS core synthesis) (rxn08713_c0)
   ADP-L-glycero-D-manno-heptose + glucosyl-glucosyl-galactosyl-glucosyl-inner core oligosaccharide lipid A → ADP + core oligosaccharide lipid A  (cytosol)